One subsystem of AGORA2 Proteus mirabilis HI4320, a genome-scale metabolic model of Proteus mirabilis HI4320, version 2.01: 3 reactions and 2 genes.
Reactions are grouped by the subsystem they have in other AGORA2 strains.

1. NADH:hydroxylamine oxidoreductase
   H2O + NAD+ + Ammonium <=> 2 H+ + Hydroxylamine + NADH  (cytoplasm)
   Genes: hcp [PMI_RS10405] or hcp [WP_004244173.1]

2. nitric oxide dioxygenase, EC 1.14.12.17
   NADH + 2 Nitric oxide + 2 O2 => H+ + NAD+ + 2 Nitrate  (cytoplasm)
   Genes: 529507.6.1820_88.peg

3. nitric oxide dioxygenase, EC 1.14.12.17
   NADPH + 2 Nitric oxide + 2 O2 => H+ + NADP+ + 2 Nitrate  (cytoplasm)
   Genes: 529507.6.1820_88.peg

Subsystem: Nitrogen metabolism